Cell wall biosynthesis in Helicobacter pylori Hp P 13b
Subsystem of AGORA2 Helicobacter pylori Hp P 13b, a genome-scale metabolic model of Helicobacter pylori Hp P 13b, version 2.01. It holds 35 reactions and 26 genes.
Reactions are grouped by the subsystem they have in other AGORA2 strains.

1. R07384
   CMP + 2 H+ + Plasmenylethanolamine ⇌ 1-Alkenyl-2-acylglycerol + CDP-ethanolamine(1-)  (cytoplasm)
   Genes: WP_000967138.1 or AYS36_RS03520

2. Ethanolamine ammonia-lyase, EC 4.3.1.7
   Ethanolamine → Acetaldehyde + Ammonium  (cytoplasm)
   Genes: WP_000893841.1 or AYS36_RS02930

3. glucosamine-1-phosphate N-acetyltransferase, EC 2.3.1.157
   Acetyl-CoA + D-Glucosamine 1-phosphate → N-Acetyl-D-glucosamine 1-phosphate + CoA + H+  (cytoplasm)
   Genes: 992107.3.922_5_4.peg

4. glutamine synthetase (uaaAgld), EC 6.3.1.2
   ATP + Ammonium + Undecaprenyl-diphospho-N-acetylmuramoyl-(N-acetylglucosamine)-L-alanyl-D-glutamyl-L-lysyl-D-alanyl-D-alanine → ADP + H+ + phosphate + Undecaprenyl-diphospho-N-acetylmuramoyl-(N-acetylglucosamine)-L-alanyl-D-glutaminyl-L-lysyl-D-alanyl-D-alanine  (cytoplasm)
   Genes: AYS36_RS03605

5. Hexadecanoyl(palmitoyl)-glycerol-3-phosphate O-acyltransferase
   Glycerol 3-phosphate + fa6coa,Iso-C16:0 CoA Isohexadecanoyl-CoA ⇌ 1-hexadecanoyl-sn-glycerol 3-phosphate + CoA  (cytoplasm)
   Genes: WP_001899906.1 or (AYS36_RS01400 and AYS36_RS07590)

6. phosphoglucosamine mutase, EC 5.4.2.10
   D-Glucosamine 1-phosphate ⇌ D-Glucosamine 6-phosphate  (cytoplasm)
   Genes: 992107.3.1423_3.peg or 992107.3.161_3.peg

7. Stearoyl-glycerol-3-phosphate O-acyltransferase
   Glycerol 3-phosphate + Stearoyl-CoA (n-C18:0CoA) → 1-octadecanoyl-sn-glycerol 3-phosphate + CoA  (cytoplasm)
   Genes: WP_001899906.1 or (AYS36_RS01400 and AYS36_RS07590)

8. Tetradecanoyl-CoA(myristoyl)-glycerol-3-phosphate O-acyltransferase
   Glycerol 3-phosphate + Tetradecanoyl-CoA (n-C14:0CoA) ⇌ 1-tetradecanoyl-sn-glycerol 3-phosphate + CoA  (cytoplasm)
   Genes: WP_001899906.1 or (AYS36_RS01400 and AYS36_RS07590)

9. DTDP-4-Dehydrorhamnose 3, 5-Epimerase, EC 5.1.3.13
   dTDP-4-dehydro-6-deoxy-alpha-D-glucose(2-) → dTDP-4-dehydro-6-deoxy-L-mannose(2-)  (cytoplasm)

10. myristoyl-lipoteichoic acid synthesis (n=24), linked, N-acetylglucosamine substituted, EC 2.7.8.-
   Myristoyllipoteichoic acid (n=24), linked, unsubstituted + 24 UDP-N-acetyl-alpha-D-glucosamine(2-) ⇌ 24 H+ + Myristoyllipoteichoic acid (n=24), linked, N-acetyl-D-glucosamine + 24 UDP  (cytoplasm)
   Genes: AYS36_RS00340

11. palmitoyl-lipoteichoic acid synthesis (n=24), linked, N-acetylglucosamine substituted, EC 2.7.8.-
   Palmitoyllipoteichoic acid (n=24), linked, unsubstituted + 24 UDP-N-acetyl-alpha-D-glucosamine(2-) ⇌ 24 H+ + Palmitoyllipoteichoic acid (n=24), linked, N-acetyl-D-glucosamine + 24 UDP  (cytoplasm)
   Genes: AYS36_RS00340

12. stearoyl-lipoteichoic acid synthesis (n=24), linked, N-acetylglucosamine substituted, EC 2.7.8.-
   Stearoyllipoteichoic acid (n=24), linked, unsubstituted + 24 UDP-N-acetyl-alpha-D-glucosamine(2-) ⇌ 24 H+ + Stearoyllipoteichoic acid (n=24), linked, N-acetyl-D-glucosamine + 24 UDP  (cytoplasm)
   Genes: AYS36_RS00340

13. anteisopentadecanoyl-lipoteichoic acid synthesis (n=24), linked, N-acetylglucosamine substituted, EC 2.7.8.-
   Anteisopentadecanoyllipoteichoic acid (n=24), linked, unsubstituted + 24 UDP-N-acetyl-alpha-D-glucosamine(2-) ⇌ Anteisopentadecanoyllipoteichoic acid (n=24), linked, N-acetyl-D-glucosamine + 24 H+ + 24 UDP  (cytoplasm)
   Genes: AYS36_RS00340

14. anteisoheptadecanoyl-lipoteichoic acid synthesis (n=24), linked, N-acetylglucosamine substituted, EC 2.7.8.-
   Anteisoheptadecanoyllipoteichoic acid (n=24), linked, unsubstituted + 24 UDP-N-acetyl-alpha-D-glucosamine(2-) ⇌ Anteisoheptadecanoyllipoteichoic acid (n=24), linked, N-acetyl-D-glucosamine + 24 H+ + 24 UDP  (cytoplasm)
   Genes: AYS36_RS00340

15. isotetradecanoyl-lipoteichoic acid synthesis (n=24), linked, N-acetylglucosamine substituted, EC 2.7.8.-
   Isotetradecanoyllipoteichoic acid (n=24), linked, unsubstituted + 24 UDP-N-acetyl-alpha-D-glucosamine(2-) ⇌ 24 H+ + Isotetradecanoyllipoteichoic acid (n=24), linked, N-acetyl-D-glucosamine + 24 UDP  (cytoplasm)
   Genes: AYS36_RS00340

16. isopentadecanoyl-lipoteichoic acid synthesis (n=24), linked, N-acetylglucosamine substituted, EC 2.7.8.-
   Isopentadecanoyllipoteichoic acid (n=24), linked, unsubstituted + 24 UDP-N-acetyl-alpha-D-glucosamine(2-) ⇌ 24 H+ + Isopentadecanoyllipoteichoic acid (n=24), linked, N-acetyl-D-glucosamine + 24 UDP  (cytoplasm)
   Genes: AYS36_RS00340

17. isohexadecanoyl-lipoteichoic acid synthesis (n=24), linked, N-acetylglucosamine substituted, EC 2.7.8.-
   Isohexadecanoyllipoteichoic acid (n=24), linked, unsubstituted + 24 UDP-N-acetyl-alpha-D-glucosamine(2-) ⇌ 24 H+ + Isohexadecanoyllipoteichoic acid (n=24), linked, N-acetyl-D-glucosamine + 24 UDP  (cytoplasm)
   Genes: AYS36_RS00340

18. isoheptadecanoyl-lipoteichoic acid synthesis (n=24), linked, N-acetylglucosamine substituted, EC 2.7.8.-
   Isoheptadecanoyllipoteichoic acid (n=24), linked, unsubstituted + 24 UDP-N-acetyl-alpha-D-glucosamine(2-) ⇌ 24 H+ + Isoheptadecanoyllipoteichoic acid (n=24), linked, N-acetyl-D-glucosamine + 24 UDP  (cytoplasm)
   Genes: AYS36_RS00340

19. UDP-N-acetylenolpyruvoylglucosamine reductase, EC 1.1.1.158
   H+ + NADPH + UDP-N-acetyl-3-O-(1-carboxyvinyl)-D-glucosamine → NADP+ + UDP-N-acetylmuramate  (cytoplasm)
   Genes: WP_000894448.1 or AYS36_RS08050

20. UDP-N-acetylmuramoyl-L-alanine synthetase, EC 6.3.2.8
   L-alanine + ATP + UDP-N-acetylmuramate → ADP + H+ + phosphate + UDP-N-acetylmuramoyl-L-alanine  (cytoplasm)
   Genes: AYS36_RS04180 or WP_000897494.1

21. UDP-N-acetylmuramoyl-L-alanyl-D-glutamate synthetase, EC 6.3.2.9
   ATP + D-Glutamate + UDP-N-acetylmuramoyl-L-alanine → ADP + H+ + phosphate + UDP-N-acetylmuramoyl-L-alanyl-D-glutamate  (cytoplasm)
   Genes: AYS36_RS03525 or WP_000703436.1

22. UDP-N-acetylmuramoyl-L-alanyl-D-glutamate:L-lysine ligase
   ATP + L-lysine + UDP-N-acetylmuramoyl-L-alanyl-D-glutamate ⇌ ADP + H+ + phosphate + UDP-N-acetylmuramoyl-L-alanyl-alpha-D-glutamyl-L-lysine  (cytoplasm)
   Genes: WP_000816521.1 or AYS36_RS04870

23. UDP-N-acetylmuramoyl-L-alanyl-D-glutamyl-meso-2,6-diaminopimelate synthetase, EC 6.3.2.13
   meso-2,6-Diaminoheptanedioate + ATP + UDP-N-acetylmuramoyl-L-alanyl-D-glutamate → ADP + H+ + phosphate + UDP-N-acetylmuramoyl-L-alanyl-D-gamma-glutamyl-meso-2,6-diaminopimelate  (cytoplasm)
   Genes: AYS36_RS07665

24. UDP-N-acetylmuramoyl-L-alanyl-D-glutamyl-meso-2,6-diaminopimeloyl-D-alanyl-D-alanine synthetase, EC 6.3.2.15
   D-Alanyl-D-alanine + ATP + UDP-N-acetylmuramoyl-L-alanyl-D-gamma-glutamyl-meso-2,6-diaminopimelate → ADP + H+ + phosphate + UDP-N-acetylmuramoyl-L-alanyl-D-glutamyl-meso-2,6-diaminopimeloyl-D-alanyl-D-alanine  (cytoplasm)

25. phospho-N-acetylmuramoyl-pentapeptide-transferase (meso-2,6-diaminopimelate), EC 2.7.8.13
   Undecaprenyl phosphate + UDP-N-acetylmuramoyl-L-alanyl-D-glutamyl-meso-2,6-diaminopimeloyl-D-alanyl-D-alanine → Undecaprenyl-diphospho-N-acetylmuramoyl-L-alanyl-D-glutamyl-meso-2,6-diaminopimeloyl-D-alanyl-D-alanine + UMP  (cytoplasm)
   Genes: AYS36_RS03520 or WP_000967138.1

26. UDP-N-acetylglucosamine-N-acetylmuramyl-(pentapeptide)pyrophosphoryl-undecaprenol N-acetylglucosamine transferase, EC 2.4.1.227
   UDP-N-acetyl-alpha-D-glucosamine(2-) + Undecaprenyl-diphospho-N-acetylmuramoyl-L-alanyl-D-glutamyl-meso-2,6-diaminopimeloyl-D-alanyl-D-alanine → H+ + Undecaprenyl-diphospho-N-acetylmuramoyl-(N-acetylglucosamine)-L-ala-D-glu-meso-2,6-diaminopimeloyl-D-ala-D-ala + UDP  (cytoplasm)
   Genes: AYS36_RS06270 or WP_000666665.1

27. glutamine synthetase (uaagmda), EC 6.3.1.2
   ATP + Ammonium + Undecaprenyl-diphospho-N-acetylmuramoyl-(N-acetylglucosamine)-L-ala-D-glu-meso-2,6-diaminopimeloyl-D-ala-D-ala → ADP + H+ + phosphate + Undecaprenyl-diphospho-N-acetylmuramoyl-(N-acetylglucosamine)-L-alanyl-D-glutaminyl-meso-2,6-diaminopimeloyl-D-alanyl-D-alanine  (cytoplasm)
   Genes: AYS36_RS03605

28. Peptidoglycan subunit synthesis
   Peptidoglycan polymer (n-1 subunits) + H+ + Undecaprenyl-diphospho-N-acetylmuramoyl-(N-acetylglucosamine)-L-ala-D-glu-meso-2,6-diaminopimeloyl-D-ala-D-ala → Peptidoglycan polymer (n subunits) + CO2 + Undecaprenyl diphosphate  (cytoplasm)
   Genes: AYS36_RS04040

29. undecaprenyl-diphosphatase, EC 3.6.1.27
   H2O + Undecaprenyl diphosphate → H+ + phosphate + Undecaprenyl phosphate  (cytoplasm)

30. UDP-N-acetylglucosamine:undecaprenylphosphate N-acetylglucosamine -1-phosphate transferase, EC 2.7.8.33
   UDP-N-acetyl-alpha-D-glucosamine(2-) + Undecaprenyl phosphate → UMP + Undecaprenyl diphospho N-acetyl-glucosamine  (cytoplasm)
   Genes: AYS36_RS00340

31. phospho-N-acetylmuramoyl-pentapeptide-transferase (gamma-glutamate), EC 2.7.8.13
   UDP-N-acetylmuramoyl-L-alanyl-gamma-D-glutamyl-L-lysyl-D-alanyl-D-alanine + Undecaprenyl phosphate → Undecaprenyl-diphospho-N-acetylmuramoyl-L-alanyl-gamma-D-glutamyl-L-lysyl-D-alanyl-D-alanine + UMP  (cytoplasm)
   Genes: WP_000967138.1 or AYS36_RS03520

32. UDP-N-acetylglucosamine-N-acetylmuramyl-(pentapeptide)pyrophosphoryl-undecaprenol N-acetylglucosamine transferase, EC 2.4.1.227
   Undecaprenyl-diphospho-N-acetylmuramoyl-L-alanyl-gamma-D-glutamyl-L-lysyl-D-alanyl-D-alanine + UDP-N-acetyl-alpha-D-glucosamine(2-) → H+ + Undecaprenyl-diphospho-N-acetylmuramoyl-(N-acetylglucosamine)-L-alanyl-gamma-D-glutamyl-L-lysyl-D-alanyl-D-alanine + UDP  (cytoplasm)
   Genes: AYS36_RS06270 or WP_000666665.1

33. glutamine synthetase (uaaGgla), EC 6.3.1.2
   ATP + Ammonium + Undecaprenyl-diphospho-N-acetylmuramoyl-(N-acetylglucosamine)-L-alanyl-gamma-D-glutamyl-L-lysyl-D-alanyl-D-alanine → ADP + H+ + phosphate + Undecaprenyl-diphospho-N-acetylmuramoyl-(N-acetylglucosamine)-L-alanyl-D-isoglutaminyl-L-lysyl-D-alanyl-D-alanine  (cytoplasm)
   Genes: AYS36_RS03605

34. Undecaprenyl diphosphate synthase, EC 2.5.1.31
   Farnesyl diphosphate + 8 Isopentenyl diphosphate → 8 Diphosphate + Undecaprenyl diphosphate  (cytoplasm)
   Genes: AYS36_RS06610

35. URFGTT, EC 2.1.1.-
   2-Octaprenyl-6-methoxy-1,4-benzoquinone + S-Adenosyl-L-methionine → 2-Octaprenyl-3-methyl-6-methoxy-1,4-benzoquinone + S-Adenosyl-L-homocysteine + H+  (cytoplasm)
   Genes: 992107.3.1598_13.peg